NAD metabolism in Acinetobacter baumannii AC30
Subsystem of AGORA2 Acinetobacter baumannii AC30, a genome-scale metabolic model of Acinetobacter baumannii AC30, version 2.01. It holds 19 reactions and 19 genes.

reaction | equation | compartment | EC | gene rule | PMID
L-aspartate oxidase | L-aspartate + H2O + O2 -> Hydrogen peroxide + Ammonium + Oxaloacetate | cytosol | 1.4.3.16 | Acinetobacter_baumannii_AC30__.RAST.CDS.279 | -
L-aspartate oxidase | L-aspartate + Fumarate -> H+ + Iminoaspartate + Succinate | cytosol | 1.4.3.16 | - | -
quinolinate synthase | Dihydroxyacetone phosphate + Iminoaspartate -> 2 H2O + phosphate + quinolinate(2-) | cytosol | 4.1.99.- | 1224747.3.3424.peg | -
Nicotinate-Nucleotide Diphosphorylase (Carboxylating) | 2 H+ + 5-Phospho-alpha-D-ribose 1-diphosphate + quinolinate(2-) -> CO2 + Nicotinate D-ribonucleotide + Diphosphate | cytosol | 2.4.2.19 | 1224747.3.1035.peg | -
Nicotinate-Nucleotide Adenylyltransferase | ATP + H+ + Nicotinate D-ribonucleotide -> Deamino-NAD+ + Diphosphate | cytosol | 2.7.7.1, 2.7.7.18 | 1224747.3.306_6.peg | -
NAD synthase (nh3) | ATP + Deamino-NAD+ + Ammonium -> AMP + H+ + NAD+ + Diphosphate | cytosol | 6.3.1.5, 6.3.5.1 | 1224747.3.2643.peg | -
NAD Synthase (Glutamine-Hydrolysing) | ATP + Deamino-NAD+ + L-glutamine + H2O -> AMP + L-glutamate + H+ + NAD+ + Diphosphate | cytosol | 6.3.5.1 | Acinetobacter_baumannii_AC30__.RAST.CDS.2569 | -
Nicotinate-nucleotide dimethylbenzimidazole phosphoribosyltransferase | 5,6-Dimethylbenzimidazole + Nicotinate D-ribonucleotide -> N1-(5-Phospho-alpha-D-ribosyl)-5,6-dimethylbenzimidazole + H+ + Nicotinate | cytosol | 2.4.2.21 | Acinetobacter_baumannii_AC30__.RAST.CDS.805 | -
NAPRTase | H+ + Nicotinate + 5-Phospho-alpha-D-ribose 1-diphosphate -> Nicotinate D-ribonucleotide + Diphosphate | cytosol | 2.4.2.11 | Acinetobacter_baumannii_AC30__.RAST.CDS.81 | -
Nicotinate D-Ribonucleotide Phosphohydrolase | H2O + Nicotinate D-ribonucleotide -> Nicotinate D-ribonucleoside + phosphate | cytosol | 3.1.3.-, 3.1.3.5 | Acinetobacter_baumannii_AC30__.RAST.CDS.3369 | -
nucleotide phosphatase | H+ + Nicotinate + alpha-D-Ribose 1-phosphate <-> Nicotinate D-ribonucleoside + phosphate | cytosol | 2.4.2.1 | Acinetobacter_baumannii_AC30__.RAST.CDS.49 | -
L-aspartate oxidase | L-aspartate + O2 -> Hydrogen peroxide + H+ + Iminoaspartate | cytosol | 1.4.3.16 | 1224747.3.286.peg | -
NAD Kinase | ATP + NAD+ -> ADP + H+ + NADP+ | cytosol | 2.7.1.23 | Acinetobacter_baumannii_AC30__.RAST.CDS.1356 | -
NAD kinase (dTTP) | dTTP + NAD+ -> dTDP + H+ + NADP+ | cytosol | 2.7.1.23 | Acinetobacter_baumannii_AC30__.RAST.CDS.1356 | -
Purine-Nucleoside Phosphorylase | phosphate + N-Ribosylnicotinamide <-> H+ + Nicotinamide + alpha-D-Ribose 1-phosphate | cytosol | 2.4.2.-, 2.4.2.1 | Acinetobacter_baumannii_AC30__.RAST.CDS.49 | -
Nicotinamide Ribotide (NMN) Synthetase | H+ + Nicotinamide + 5-Phospho-alpha-D-ribose 1-diphosphate -> NMN + Diphosphate | cytosol | 2.4.2.12 | Acinetobacter_baumannii_AC30__.RAST.CDS.1520 | -
nicotinamide-nucleotide adenylyltransferase | ATP + H+ + NMN -> NAD+ + Diphosphate | cytosol | 2.7.7.1, 2.7.7.18 | Acinetobacter_baumannii_AC30__.RAST.CDS.298 | -
nicotinamidase | H2O + Nicotinamide -> Nicotinate + Ammonium | cytosol | 3.5.1.19 | Acinetobacter_baumannii_AC30__.RAST.CDS.46 | -
NAD(P) transhydrogenase (B-specific) | NAD+ + NADPH <-> NADH + NADP+ | cytosol | 1.6.1.1 | Acinetobacter_baumannii_AC30__.RAST.CDS.1305 or (Acinetobacter_baumannii_AC30__.RAST.CDS.2020 or Acinetobacter_baumannii_AC30__.RAST.CDS.2021) or Acinetobacter_baumannii_AC30__.RAST.CDS.2022 | -